A KEGG organism pathway
Organism: Porphyrobacter sp. YT40 (Prokaryotes > Bacteria > Alphaproteobacteria > Porphyrobacter)
Derived from the reference map by orthology, which does not show that the pathway is active here.

Genes
  E2E27_00460: hypothetical protein [K02401]
  E2E27_00455: flagellar hook protein [K02407]
  rpoD (E2E27_12340): RNA polymerase sigma factor RpoD [K03086]
  rpoN (E2E27_02520): RNA polymerase factor sigma-54 [K03092]
  E2E27_00470: sigma-70 family RNA polymerase sigma factor [K02405]

This pathway is Flagellar assembly - Porphyrobacter sp. YT40.
KEGG pathway pot02040
Class: Cellular Processes > Cell motility
